Galactose metabolism in Anaerococcus vaginalis ATCC 51170
Subsystem of AGORA 1.03 Anaerococcus vaginalis ATCC 51170, a genome-scale metabolic model of Anaerococcus vaginalis ATCC 51170. It holds 3 reactions and 3 genes.

- D-Glucose 1-phosphate + H+ + UTP ⇌ Diphosphate + UDPglucose in the cytosol. UTP-Glucose-1-Phosphate Uridylyltransferase, encoded by unknown gene.
- UDPglucose ⇌ UDP-D-galactose(2-) in the cytosol. UDPglucose 4-Epimerase (EC 5.1.3.2), encoded by g.2788.peg.1070 or g.2788.peg.1215.
- D-Tagatose 1,6-biphosphate ⇌ Dihydroxyacetone phosphate + Glyceraldehyde 3-phosphate in the cytosol. Tagatose-bisphosphate aldolase (EC 4.1.2.40), encoded by g.2788.peg.1164.